Biotin metabolism in Ruminococcus obeum A2-162
Subsystem of AGORA 1.03 Ruminococcus obeum A2-162, a genome-scale metabolic model of Ruminococcus obeum A2-162. It holds 3 reactions and 5 genes.

1. biotin-[acetyl-CoA-carboxylase] ligase, irreversible
   Biotinyl-5-AMP + Diphosphate -> ATP + Biotin + H+  (cytosol)
   Genes: 657314.3.peg.179 or 657314.3.peg.3402

2. biotin-carboxyl-carrier-protein:carbon-dioxide ligase (ADP-forming)
   Holocarboxylase (biotin covalent bound to Lys residue of apoC) + ATP + Bicarbonate -> ADP + Carboxybiotin-carboxyl-carrier protein + H+ + phosphate  (cytosol)
   Genes: (657314.3.peg.179 and 657314.3.peg.64 and 657314.3.peg.66) or (657314.3.peg.3402 and 657314.3.peg.64 and 657314.3.peg.66)

3. Biotin synthase, EC 2.8.1.6
   S-Adenosyl-L-methionine + Dethiobiotin + Sulfur -> Biotin + 5-Deoxyadenosine + H+ + L-methionine  (cytosol)
   Genes: 657314.3.peg.1818

Genes: 657314.3.peg.179, 657314.3.peg.3402, 657314.3.peg.64, 657314.3.peg.66, 657314.3.peg.1818